Pathway: Biosynthesis of cofactors - Carnobacterium viridans
KEGG pathway cvd01240
Organism: Carnobacterium viridans (Prokaryotes > Bacteria > Bacilli > Carnobacterium)
Projected from a reference pathway through KEGG orthologs, so not all of it need apply to this organism.
Only part of this genome's gene assignments is listed here.
Class: Pathway map

Pyrimidine ribonucleotide biosynthesis, UMP => UDP/UTP,CDP/CTP (module M00052, complete in this genome)
1. UMP <=> UDP. ATP + UMP <=> ADP + UDP (R00158, EC 2.7.4.22). Catalysed by uridylate kinase: pyrH (LHA31_01370).
2. UDP <=> UTP. ATP + UDP <=> ADP + UTP (R00156, EC 2.7.4.6). Catalysed by nucleoside-diphosphate kinase: ndk (LHA31_09985).
3. UTP => CTP. ATP + UTP + Ammonia <=> ADP + Orthophosphate + CTP (R00571, EC 6.3.4.2). Catalysed by CTP synthase: LHA31_05650. Alternatively: ATP + UTP + L-Glutamine + H2O <=> ADP + Orthophosphate + CTP + L-Glutamate (R00573, EC 6.3.4.2). Catalysed by CTP synthase: LHA31_05650.
4. CTP <=> CDP. ATP + CDP <=> ADP + CTP (R00570, EC 2.7.4.6). Catalysed by nucleoside-diphosphate kinase: ndk.

Adenine ribonucleotide biosynthesis, IMP => ADP,ATP (module M00049, complete in this genome)
1. IMP => N6-(1,2-Dicarboxyethyl)-AMP. GTP + IMP + L-Aspartate <=> GDP + Orthophosphate + N6-(1,2-Dicarboxyethyl)-AMP (R01135, EC 6.3.4.4). Catalysed by adenylosuccinate synthase: LHA31_06710.
2. N6-(1,2-Dicarboxyethyl)-AMP => AMP. N6-(1,2-Dicarboxyethyl)-AMP <=> Fumarate + AMP (R01083, EC 4.3.2.2). Catalysed by adenylosuccinate lyase: purB (LHA31_11075).
3. AMP => ADP. Reaction R00127 or R00333.
4. ADP => ATP. ATP + NDP <=> ADP + Nucleoside triphosphate (R00331, EC 2.7.4.6). Catalysed by nucleoside-diphosphate kinase: ndk.

De novo pyrimidine biosynthesis, glutamine (+ PRPP) => UMP (module M00051, partly present)
1. L-Glutamine => Carbamoyl phosphate. 2 ATP + L-Glutamine + HCO3- + H2O <=> 2 ADP + Orthophosphate + L-Glutamate + Carbamoyl phosphate (R00575, EC 6.3.5.5). Catalysed by carbamoyl-phosphate synthase large subunit: carB (LHA31_00760); carbamoyl-phosphate synthase small subunit: LHA31_00765.
2. Carbamoyl phosphate => N-Carbamoyl-L-aspartate. Reaction R01397.
3. N-Carbamoyl-L-aspartate => (S)-Dihydroorotate. (S)-Dihydroorotate + H2O <=> N-Carbamoyl-L-aspartate (R01993, EC 3.5.2.3). Catalysed by dihydroorotase: LHA31_00770.
4. (S)-Dihydroorotate => Orotate. (S)-Dihydroorotate + NAD+ <=> Orotate + H+ + NADH (R01869, EC 1.3.1.14). Catalysed by dihydroorotate dehydrogenase (NAD+) catalytic subunit: LHA31_00755.
5. Orotate + 5-Phospho-alpha-D-ribose 1-diphosphate => Orotidine 5'-phosphate. Orotidine 5'-phosphate + Diphosphate <=> Orotate + 5-Phospho-alpha-D-ribose 1-diphosphate (R01870, EC 2.4.2.10). Catalysed by orotate phosphoribosyltransferase: pyrE (LHA31_00745).
6. Orotidine 5'-phosphate => UMP. Orotidine 5'-phosphate <=> UMP + CO2 (R00965, EC 4.1.1.23). Catalysed by orotidine-5'-phosphate decarboxylase: pyrF (LHA31_00750).

C1-unit interconversion, prokaryotes (module M00140, partly present)
1. Tetrahydrofolate => 5,10-Methylenetetrahydrofolate. Reaction R00945.
2. 5,10-Methylenetetrahydrofolate <=> 5,10-Methenyltetrahydrofolate. 5,10-Methylenetetrahydrofolate + NADP+ <=> 5,10-Methenyltetrahydrofolate + NADPH (R01220, EC 1.5.1.5). Catalysed by methylenetetrahydrofolate dehydrogenase (NADP+) / methenyltetrahydrofolate cyclohydrolase: folD (LHA31_03695).
3. 5,10-Methenyltetrahydrofolate <=> 10-Formyltetrahydrofolate. 5,10-Methenyltetrahydrofolate + H2O <=> 10-Formyltetrahydrofolate + H+ (R01655, EC 3.5.4.9). Catalysed by methylenetetrahydrofolate dehydrogenase (NADP+) / methenyltetrahydrofolate cyclohydrolase: folD.
4. 10-Formyltetrahydrofolate => Tetrahydrofolate. Tetrahydrofolate + Formate + ATP <=> ADP + Orthophosphate + 10-Formyltetrahydrofolate (R00943, EC 6.3.4.3). Catalysed by formate--tetrahydrofolate ligase: LHA31_09595.

Coenzyme A biosynthesis, pantothenate => CoA (module M00120, partly present)
1. Pantothenate => D-4'-Phosphopantothenate. ATP + Pantothenate <=> ADP + D-4'-Phosphopantothenate (R03018, EC 2.7.1.33). Catalysed by type I pantothenate kinase: coaA (LHA31_09945).
2. D-4'-Phosphopantothenate => (R)-4'-Phosphopantothenoyl-L-cysteine. Reaction R04230 or R04231.
3. (R)-4'-Phosphopantothenoyl-L-cysteine => Pantetheine 4'-phosphate. Reaction R03269.
4. Pantetheine 4'-phosphate => Dephospho-CoA. ATP + Pantetheine 4'-phosphate <=> Diphosphate + Dephospho-CoA (R03035, EC 2.7.7.3). Catalysed by pantetheine-phosphate adenylyltransferase: coaD (LHA31_02100).
5. Dephospho-CoA => CoA. ATP + Dephospho-CoA <=> ADP + CoA (R00130, EC 2.7.1.24). Catalysed by dephospho-CoA kinase: coaE (LHA31_03325).

Further reactions
  L-Glutamate => L-Glutamyl-tRNA(Glu). tRNA(Glu) + L-Glutamate + ATP <=> L-Glutamyl-tRNA(Glu) + Diphosphate + AMP (R05578, EC 6.1.1.24). Catalysed by nondiscriminating glutamyl-tRNA synthetase: gltX (LHA31_06990).
  L-Glutamyl-tRNA(Glu) => (S)-4-Amino-5-oxopentanoate. L-Glutamyl-tRNA(Glu) + NADPH + H+ <=> (S)-4-Amino-5-oxopentanoate + tRNA(Glu) + NADP+ (R04109, EC 1.2.1.70). Catalysed by glutamyl-tRNA reductase: hemA (LHA31_00475).
  (S)-4-Amino-5-oxopentanoate => 5-Aminolevulinate. 5-Aminolevulinate <=> (S)-4-Amino-5-oxopentanoate (R02272, EC 5.4.3.8). Catalysed by glutamate-1-semialdehyde 2,1-aminomutase: LHA31_12000.
  Protoporphyrinogen IX => Protoporphyrin. Protoporphyrinogen IX + 3 Oxygen <=> Protoporphyrin + 3 Hydrogen peroxide (R03222, EC 1.3.3.4). Catalysed by protoporphyrinogen/coproporphyrinogen III oxidase: hemG (LHA31_03270).
  Malonyl-[acp] methyl ester => 3-Ketoglutaryl-[acp] methyl ester. Malonyl-[acp] methyl ester + Malonyl-[acyl-carrier protein] <=> 3-Ketoglutaryl-[acp] methyl ester + CO2 + Acyl-carrier protein (R10115, EC 2.3.1.179). Catalysed by 3-oxoacyl-[acyl-carrier-protein] synthase II: fabF (LHA31_00415).
  3-Ketoglutaryl-[acp] methyl ester => 3-Hydroxyglutaryl-[acp] methyl ester. 3-Ketoglutaryl-[acp] methyl ester + NADPH + H+ <=> 3-Hydroxyglutaryl-[acp] methyl ester + NADP+ (R10116, EC 1.1.1.100). Catalysed by 3-oxoacyl-[acyl-carrier protein] reductase: fabG (LHA31_00410), LHA31_03580, LHA31_04175.
  Glutaryl-[acp] methyl ester => 3-Ketopimeloyl-[acp] methyl ester. Glutaryl-[acp] methyl ester + Malonyl-[acyl-carrier protein] <=> 3-Ketopimeloyl-[acp] methyl ester + CO2 + Acyl-carrier protein (R10119, EC 2.3.1.179). Catalysed by 3-oxoacyl-[acyl-carrier-protein] synthase II: fabF.
  3-Ketopimeloyl-[acp] methyl ester => 3-Hydroxypimeloyl-[acp] methyl ester. 3-Ketopimeloyl-[acp] methyl ester + NADPH + H+ <=> 3-Hydroxypimeloyl-[acp] methyl ester + NADP+ (R10120, EC 1.1.1.100). Catalysed by 3-oxoacyl-[acyl-carrier protein] reductase: fabG, LHA31_03580, LHA31_04175.
  Riboflavin => FMN. ATP + Riboflavin <=> ADP + FMN (R00549, EC 2.7.1.26). Catalysed by riboflavin kinase / FMN adenylyltransferase: ribF (LHA31_01295).
  FMN => FAD. ATP + FMN <=> Diphosphate + FAD (R00161, EC 2.7.7.2). Catalysed by riboflavin kinase / FMN adenylyltransferase: ribF.
  Coproporphyrinogen III => Coproporphyrin III. Coproporphyrinogen III + 3 Oxygen <=> Coproporphyrin III + 3 Hydrogen peroxide (R04178, EC 1.3.3.15). Catalysed by protoporphyrinogen/coproporphyrinogen III oxidase: hemG.
  Deamino-NAD+ => NAD+. ATP + Deamino-NAD+ + Ammonia <=> AMP + Diphosphate + NAD+ (R00189, EC 6.3.1.5). Catalysed by NAD+ synthase: nadE (LHA31_05405).
  D-Fructose 6-phosphate => D-Mannose 6-phosphate. D-Mannose 6-phosphate <=> D-Fructose 6-phosphate (R00772, EC 5.3.1.8). Catalysed by mannose-6-phosphate isomerase: manA (LHA31_10750).
  D-Glucose 1-phosphate => UDP-glucose. UTP + D-Glucose 1-phosphate <=> Diphosphate + UDP-glucose (R00289, EC 2.7.7.9). Catalysed by UTP--glucose-1-phosphate uridylyltransferase: galU (LHA31_05200), galU (LHA31_11480).
  2-Oxo-3-hydroxy-4-phosphobutanoate <=> O-Phospho-4-hydroxy-L-threonine. O-Phospho-4-hydroxy-L-threonine + 2-Oxoglutarate <=> 2-Oxo-3-hydroxy-4-phosphobutanoate + L-Glutamate (R05085, EC 2.6.1.52). Catalysed by phosphoserine aminotransferase: serC (LHA31_05020).
  3-Aminopropanal => beta-Alanine. 3-Aminopropanal + NAD+ + H2O <=> beta-Alanine + NADH + H+ (R00904, EC 1.2.1.3). Catalysed by aldehyde dehydrogenase (NAD+): LHA31_09540.
  Phylloquinone => Phylloquinol. Phylloquinone + NADH + H+ <=> Phylloquinol + NAD+ (R03816, EC 1.6.5.2). Catalysed by NAD(P)H dehydrogenase (quinone): LHA31_04780.
  Menaquinone => Menaquinol. Menaquinone + H+ + NADH <=> Menaquinol + NAD+ (R02964, EC 1.6.5.2). Catalysed by NAD(P)H dehydrogenase (quinone): LHA31_04780.
  Enzyme N6-(dihydrolipoyl)lysine <=> Enzyme N6-(lipoyl)lysine. Enzyme N6-(dihydrolipoyl)lysine + NAD+ <=> Enzyme N6-(lipoyl)lysine + NADH + H+ (R07618, EC 1.8.1.4). Catalysed by dihydrolipoyl dehydrogenase: lpdA (LHA31_02155), lpdA (LHA31_11915).
  Pyridoxal <=> Pyridoxal phosphate. ATP + Pyridoxal <=> ADP + Pyridoxal phosphate (R00174, EC 2.7.1.35). Catalysed by pyridoxine kinase: LHA31_04060, thiD (LHA31_04600).
  L-Methionine => S-Adenosyl-L-methionine. Orthophosphate + Diphosphate + S-Adenosyl-L-methionine <=> ATP + L-Methionine + H2O (R00177, EC 2.5.1.6). Catalysed by S-adenosylmethionine synthetase: metK (LHA31_04255).
  Pyridoxine <=> Pyridoxine phosphate. ATP + Pyridoxine <=> ADP + Pyridoxine phosphate (R01909, EC 2.7.1.35). Catalysed by pyridoxine kinase: LHA31_04060, thiD.
  Octanoic acid => [Lipoyl-carrier protein E2]-N6-octanoyl-L-lysine. ATP + Octanoic acid + Lipoyl-carrier protein E2 <=> [Lipoyl-carrier protein E2]-N6-octanoyl-L-lysine + AMP + Diphosphate (R12429, EC 6.3.1.20). Catalysed by lipoate---protein ligase: LHA31_03260.

Modules complete in this genome
  Adenine ribonucleotide biosynthesis, IMP => ADP,ATP (M00049)
  Pyrimidine ribonucleotide biosynthesis, UMP => UDP/UTP,CDP/CTP (M00052)
